S-methyl-5-thio-alpha-D-ribose 1-phosphate degradation III in an organism or community that the file does not name
Subsystem of C_difficile_630 (cumbof/muODE), a genome-scale metabolic model of an organism or community that the file does not name. It holds 3 reactions and 4 genes.

1. O-acetyl-L-homoserine:methanethiol 3-amino-3-carboxypropyltransferase (rxn00453_c0), EC 2.5.1.49
   MTTL + O-Acetyl-L-homoserine → H+ + L-Methionine + Acetate  (cytosol)
   Genes: NC_009089_1_1890 or NC_009089_1_3710

2. O-acetyl-L-homoserine:hydrogen sulfide S-(3-amino-3-carboxypropyl)transferase (rxn00952_c0), EC 2.5.1.49
   O-Acetyl-L-homoserine + H2S → Acetate + Homocysteine  (cytosol)
   Genes: NC_009089_1_1890 or NC_009089_1_3710

3. O3-acetyl-L-serine:thiosulfate 2-amino-2-carboxyethyltransferase (reducing, L-cysteine-forming) (rxn05733_c0), EC 2.5.1.49
   O-Acetyl-L-serine + H2S2O3 + trdrd → H+ + Acetate + L-Cysteine + Sulfite + trdox  (cytosol)
   Genes: NC_009089_1_1643 or NC_009089_1_1720 or NC_009089_1_1890 or NC_009089_1_3710